Nicotinate and nicotinamide metabolism in Limosilactobacillus reuteri
Subsystem of Lactobacillus reuteri strain 482_54 (Tjmoutinho/Lactobacillus), a genome-scale metabolic model of Limosilactobacillus reuteri. It holds 11 reactions and 8 genes.
The model file names no subsystems; reactions are grouped by the subsystem or pathway that their identifiers have in BiGG, VMH, KEGG or MetaCyc, so a group may be only a fragment of its pathway.

1. ATP:NAD+ 2'-phosphotransferase (rxn00077_c), EC 2.7.1.23
   ATP + NAD ⇌ NADP + ADP + H+  (cytosol)
   Genes: 1598_._177_._peg_._637

2. Nicotinate D-ribonucleotide phosphohydrolase (rxn02400_c), EC 3.1.3.5
   H2O + Nicotinate ribonucleotide → Phosphate + Nicotinate D-ribonucleoside  (cytosol)
   Genes: 1598_._177_._peg_._570

3. Nicotinate D-ribonucleoside:orthophosphate ribosyltransferase (rxn01647_c), EC 2.4.2.1
   Phosphate + Nicotinate D-ribonucleoside ⇌ H+ + Niacin + Ribose 1-phosphate  (cytosol)
   Genes: 1598_._177_._peg_._799

4. Nicotinate D-ribonucleotide:diphosphate phosphoribosyltransferase (rxn01265_c), EC 2.4.2.11
   PPi + Nicotinate ribonucleotide ⇌ PRPP + Niacin  (cytosol)
   Genes: 1598_._177_._peg_._1620

5. Nicotinate-nucleotide:pyrophosphate phosphoribosyltransferase (carboxylating) (rxn02402_c), EC 2.4.2.19
   H+ + PRPP + Quinolinate → CO2 + PPi + Nicotinate ribonucleotide  (cytosol)
   Genes: 1598_._177_._peg_._2304

6. ATP:nicotinamide-nucleotide adenylyltransferase (rxn02155_c), EC 2.7.7.1, 2.7.7.18
   ATP + Nicotinate ribonucleotide ⇌ PPi + Deamido-NAD  (cytosol)
   Genes: 1598_._177_._peg_._659 or 1598_._177_._peg_._659

7. deamido-NAD+:ammonia ligase (AMP-forming) (rxn00138_c), EC 6.3.1.5, 6.3.5.1
   ATP + NH3 + Deamido-NAD → NAD + PPi + AMP + 2 H+  (cytosol)
   Genes: 1598_._177_._peg_._1621

8. N-Ribosylnicotinamide:orthophosphate ribosyltransferase (rxn01646_c), EC 2.4.2.1
   Phosphate + N-Ribosylnicotinamide ⇌ H+ + Nicotinamide + Ribose 1-phosphate  (cytosol)
   Genes: 1598_._177_._peg_._799

9. Nicotinamide ribonucleotide phosphohydrolase (rxn01670_c), EC 3.1.3.5
   H2O + Nicotinamide ribonucleotide → Phosphate + N-Ribosylnicotinamide  (cytosol)
   Genes: 1598_._177_._peg_._570

10. ATP:N-ribosylnicotinamide 5'-phosphotransferase (rxn01671_c), EC 2.7.1.22
   ATP + N-Ribosylnicotinamide ⇌ ADP + H+ + Nicotinamide ribonucleotide  (cytosol)
   Genes: 1598_._177_._peg_._1011

11. ATP:nicotinamide-nucleotide adenylyltransferase (rxn00105_c), EC 2.7.7.1, 2.7.7.18
   ATP + Nicotinamide ribonucleotide ⇌ NAD + PPi  (cytosol)
   Genes: 1598_._177_._peg_._659